AGORA2 Lactobacillus iners LactinV 09V1 c: genome-scale metabolic model of Lactobacillus iners LactinV 09V1 c (version 2.01)
AGORA2 reconstructs the metabolism of human-associated microbes: drafts from KBase/ModelSEED refined with the DEMETER pipeline (Heinken et al. 2023, PMID 36658342).

The model has 908 reactions, 953 metabolites and 504 genes. Metabolites by compartment: cytoplasm 816, extracellular 137.
Reactions are grouped by the subsystem they have in other AGORA2 strains.

Subsystems (reactions, genes):
- Exchange/demand reaction: 147, 106
- Transport, extracellular: 118, 71
- Glycerophospholipid metabolism: 105, 29
- Nucleotide interconversion: 51, 39
- Cell wall biosynthesis: 50, 30
- Fatty acid synthesis: 49, 0
- Folate metabolism: 21, 22
- Glycolysis/gluconeogenesis: 20, 28
- O-glycan degradation: 19, 1
- Peptide metabolism: 18, 2
- Xenobiotics metabolism: 17, 13
- Fructose and mannose metabolism: 14, 20
- Pentose phosphate pathway: 14, 24
- Starch and sucrose metabolism: 13, 10
- Ubiquinone and other terpenoid-quinone biosynthesis: 12, 0
- Flavonoid, isoflavonoid, and polyphenol metabolism: 12, 10
- Miscellaneous: 11, 10
- Pyrimidine synthesis: 11, 17
- Aminosugar metabolism: 10, 9
- Fatty acid oxidation: 9, 5
- Pyruvate metabolism: 9, 14
- CoA synthesis: 8, 6
- NAD metabolism: 8, 9
- Vitamin B12 metabolism: 7, 1
- Pentose and glucuronate interconversions: 7, 10
- Respiration: 7, 9
- Pyrimidine catabolism: 7, 7
- Galactose metabolism: 7, 6
- Arginine and proline metabolism: 6, 5
- Purine catabolism: 6, 11
- Alanine and aspartate metabolism: 6, 5
- Vitamin B2 metabolism: 6, 11
- Squalene and cholesterol synthesis: 6, 9
- Propanoate metabolism: 5, 10
- Valine, leucine, and isoleucine metabolism: 5, 2
- Nucleotide salvage pathway: 4, 7
- Methionine and cysteine metabolism: 4, 8
- Citric acid cycle: 4, 2
- Glutamate metabolism: 4, 4
- Terpenoid backbone biosynthesis: 4, 1
- Vitamin A metabolism: 4, 4
- Vitamin B6 metabolism: 4, 2
- Thiamine metabolism: 4, 7
- Tyrosine metabolism: 3, 3
- Purine synthesis: 3, 3
- Nucleotide sugar metabolism: 3, 6
- Bile acid metabolism: 3, 3
- Phenylalanine metabolism: 3, 2
- Cholesterol metabolism: 3, 2
- Zeatin biosynthesis: 2, 2
- Glutathione metabolism: 2, 3
- N-glycan degradation: 2, 1
- Biotin metabolism: 2, 1
- Histone phosphorylation: 2, 4
- Sulfur metabolism: 2, 5
- Transport: 1, 0
- Aminobenzoate degradation: 1, 1
- Tryptophan metabolism: 1, 2
- C5-branched dibasic acid metabolism: 1, 1
- Beta-alanine metabolism: 1, 1
- Glycine, serine, alanine, and threonine metabolism: 1, 1
- Heme synthesis: 1, 1
- Drug metabolism: 1, 1
- Urea cycle: 1, 0
- tRNA Charging: 1, 1
- Glyoxylate and dicarboxylate metabolism: 1, 1
- Tetrahydrobiopterin metabolism: 1, 1
- Inositol phosphate metabolism: 1, 1
- Lipopolysaccharide biosynthesis: 1, 2
- Ascorbate and aldarate metabolism: 1, 1
- Primary amine metabolism: 1, 1
- Cyanoamino acid metabolism: 1, 2
- Oxidative phosphorylation: 1, 2
- Plant polysaccharide degradation: 1, 1
- ROS detoxification: 1, 1
- Others: 1, 3
- Unassigned: 1, 2
- CoA catabolism: 1, 1
- Bile acid synthesis: 1, 1
- Reactions with no subsystem: 1, 0